A KEGG organism pathway
Organism: Actinomadura sp. WMMB 499 (Prokaryotes > Bacteria > Actinomycetota > Actinomadura)
Derived from the reference map by orthology, which does not show that the pathway is active here.

Reaction sequence 1
1) D-Fructose 6-phosphate => D-Glucosamine 6-phosphate. L-Glutamine + D-Fructose 6-phosphate <=> L-Glutamate + D-Glucosamine 6-phosphate (R00768, EC 2.6.1.16). Catalysed by glutamine---fructose-6-phosphate transaminase (isomerizing): glmS (F7P10_25330), F7P10_25800.
2) D-Glucosamine 6-phosphate => alpha-D-Glucosamine 1-phosphate. alpha-D-Glucosamine 1-phosphate <=> D-Glucosamine 6-phosphate (R02060, EC 5.4.2.10). Catalysed by phosphoglucosamine mutase: F7P10_25190.
3) alpha-D-Glucosamine 1-phosphate => N-Acetyl-alpha-D-glucosamine 1-phosphate. Acetyl-CoA + alpha-D-Glucosamine 1-phosphate <=> CoA + N-Acetyl-alpha-D-glucosamine 1-phosphate (R05332, EC 2.3.1.157). Catalysed by bifunctional UDP-N-acetylglucosamine pyrophosphorylase / glucosamine-1-phosphate N-acetyltransferase: F7P10_10245, glmU (F7P10_29865).
4) N-Acetyl-alpha-D-glucosamine 1-phosphate => UDP-N-acetyl-alpha-D-glucosamine. UTP + N-Acetyl-alpha-D-glucosamine 1-phosphate <=> Diphosphate + UDP-N-acetyl-alpha-D-glucosamine (R00416, EC 2.7.7.23). Catalysed by bifunctional UDP-N-acetylglucosamine pyrophosphorylase / glucosamine-1-phosphate N-acetyltransferase: F7P10_10245, glmU.
5) UDP-N-acetyl-alpha-D-glucosamine => UDP-N-acetyl-3-(1-carboxyvinyl)-D-glucosamine. Phosphoenolpyruvate + UDP-N-acetyl-alpha-D-glucosamine <=> UDP-N-acetyl-3-(1-carboxyvinyl)-D-glucosamine + Orthophosphate (R00660, EC 2.5.1.7). Catalysed by UDP-N-acetylglucosamine 1-carboxyvinyltransferase: murA (F7P10_18095), murA (F7P10_39830).
6) UDP-N-acetyl-3-(1-carboxyvinyl)-D-glucosamine => UDP-N-acetylmuramate. UDP-N-acetylmuramate + NAD+ <=> UDP-N-acetyl-3-(1-carboxyvinyl)-D-glucosamine + NADH + H+ (R03191, EC 1.3.1.98). Catalysed by UDP-N-acetylmuramate dehydrogenase: F7P10_24780. Alternatively: UDP-N-acetylmuramate + NADP+ <=> UDP-N-acetyl-3-(1-carboxyvinyl)-D-glucosamine + NADPH + H+ (R03192, EC 1.3.1.98). Catalysed by UDP-N-acetylmuramate dehydrogenase: F7P10_24780.

Reaction sequence 2
1) D-Fructose 6-phosphate <=> D-Mannose 6-phosphate. D-Mannose 6-phosphate <=> D-Fructose 6-phosphate (R00772, EC 5.3.1.8). Catalysed by mannose-6-phosphate isomerase: F7P10_41085; glucose/mannose-6-phosphate isomerase: F7P10_11760.
2) D-Mannose 6-phosphate <=> D-Mannose 1-phosphate (R01818, EC 5.4.2.8). Catalysed by phosphomannomutase: F7P10_11770, F7P10_12430; mannose-1-phosphate guanylyltransferase / phosphomannomutase: F7P10_41445.
3) D-Mannose 1-phosphate => GDP-mannose. GTP + D-Mannose 1-phosphate <=> Diphosphate + GDP-mannose (R00885, EC 2.7.7.13). Catalysed by mannose-1-phosphate guanylyltransferase: F7P10_11895; mannose-1-phosphate guanylyltransferase / phosphomannomutase: F7P10_41445.

Reaction sequence 3
1) alpha-D-Galactose => alpha-D-Galactose 1-phosphate. ATP + alpha-D-Galactose <=> ADP + alpha-D-Galactose 1-phosphate (R01092, EC 2.7.1.6). Catalysed by galactokinase: galK (F7P10_09425), galK (F7P10_12655).
2) alpha-D-Galactose 1-phosphate => UDP-alpha-D-galactose. UDP-glucose + alpha-D-Galactose 1-phosphate <=> D-Glucose 1-phosphate + UDP-alpha-D-galactose (R00955, EC 2.7.7.12). Catalysed by UDPglucose--hexose-1-phosphate uridylyltransferase: galT (F7P10_28010).

Reaction sequence 4
1) GDP-mannose => GDP-4-dehydro-6-deoxy-D-mannose. GDP-mannose <=> GDP-4-dehydro-6-deoxy-D-mannose + H2O (R00888, EC 4.2.1.47). Catalysed by GDPmannose 4,6-dehydratase: F7P10_40520.
2) GDP-4-dehydro-6-deoxy-D-mannose => GDP-L-fucose. GDP-L-fucose + NADP+ <=> GDP-4-dehydro-6-deoxy-D-mannose + NADPH + H+ (R05692, EC 1.1.1.271). Catalysed by GDP-L-fucose synthase: F7P10_19280.

Reaction sequence 5
1) UDP-glucose <=> UDP-alpha-D-galactose (R00291, EC 5.1.3.2). Catalysed by UDP-glucose 4-epimerase: F7P10_00095, F7P10_04905, galE (F7P10_12650), F7P10_24205, galE (F7P10_26445), F7P10_32065.
2) UDP-alpha-D-galactose <=> UDP-alpha-D-galactofuranose (R00505, EC 5.4.99.9). Catalysed by UDP-galactopyranose mutase: glf (F7P10_13815).

Reaction sequence 6 (genes listed for only part of it)
1) dTDP-4-oxo-6-deoxy-D-glucose => dTDP-3,4-dioxo-2,6-dideoxy-D-glucose. dTDP-4-oxo-6-deoxy-D-glucose <=> dTDP-3,4-dioxo-2,6-dideoxy-D-glucose + H2O (R05518, EC 4.2.1.159). Catalysed by dTDP-4-dehydro-6-deoxy-alpha-D-glucopyranose 2,3-dehydratase: F7P10_30175, F7P10_30200.
2) dTDP-3,4-dioxo-2,6-dideoxy-D-glucose => dTDP-4-oxo-2,6-dideoxy-D-glucose. dTDP-3,4-dioxo-2,6-dideoxy-D-glucose + NADPH + H+ <=> dTDP-4-oxo-2,6-dideoxy-D-glucose + NADP+ (R05526, EC 1.1.1.384). Catalysed by dTDP-3,4-didehydro-2,6-dideoxy-alpha-D-glucose 3-reductase: F7P10_30180.
3) dTDP-4-oxo-2,6-dideoxy-D-glucose => dTDP-4-oxo-2,3,6-trideoxy-D-glucose. dTDP-4-oxo-2,6-dideoxy-D-glucose + Reduced ferredoxin + H+ <=> dTDP-4-oxo-2,3,6-trideoxy-D-glucose + H2O + Oxidized ferredoxin (R08930, EC 4.2.1.164). Catalysed by dTDP-4-dehydro-2,6-dideoxy-D-glucose 3-dehydratase: rfbH (F7P10_30415).
4) dTDP-4-oxo-2,3,6-trideoxy-D-glucose => dTDP-4-amino-2,3,4,6-tetradeoxy-D-glucose. Reaction R08931. No gene is listed for this step.
5) dTDP-4-amino-2,3,4,6-tetradeoxy-D-glucose => dTDP-D-forosamine. Reaction R08932. No gene is listed for this step.

Reaction sequence 7 (genes listed for only part of it)
1) alpha-D-Glucose => alpha-D-Glucose 6-phosphate. ATP + alpha-D-Glucose <=> ADP + alpha-D-Glucose 6-phosphate (R01786, EC 2.7.1.2). Catalysed by glucokinase: glk (F7P10_06090); glucokinase: F7P10_30160, F7P10_36405.
2) alpha-D-Glucose 6-phosphate => D-Glucose 1-phosphate. Reaction R00959. No gene is listed for this step.
3) D-Glucose 1-phosphate => UDP-glucose. UTP + D-Glucose 1-phosphate <=> Diphosphate + UDP-glucose (R00289, EC 2.7.7.9). Catalysed by UTP--glucose-1-phosphate uridylyltransferase: galU (F7P10_11030).

Reaction sequence 8 (genes listed for only part of it)
1) D-Glucose 1-phosphate => dTDP-glucose. dTTP + D-Glucose 1-phosphate <=> Diphosphate + dTDP-glucose (R02328, EC 2.7.7.24). Catalysed by glucose-1-phosphate thymidylyltransferase: F7P10_19330, rfbA (F7P10_30170).
2) dTDP-glucose => dTDP-4-oxo-6-deoxy-D-glucose. dTDP-glucose <=> dTDP-4-oxo-6-deoxy-D-glucose + H2O (R06513, EC 4.2.1.46). Catalysed by dTDP-glucose 4,6-dehydratase: rfbB (F7P10_19400), rfbB (F7P10_30420).
3) dTDP-4-oxo-6-deoxy-D-glucose => dTDP-4-dehydro-beta-L-rhamnose. Reaction R06514. No gene is listed for this step.
4) dTDP-4-dehydro-beta-L-rhamnose => dTDP-L-rhamnose. Reaction R02777. No gene is listed for this step.

Further reactions
Sedoheptulose 7-phosphate <=> D-glycero-beta-D-manno-Heptose 7-phosphate (R05645, EC 5.3.1.28). Catalysed by D-sedoheptulose 7-phosphate isomerase: F7P10_21725, F7P10_21735.
UDP-N-acetyl-alpha-D-glucosamine => UDP-N-acetyl-2-amino-2-deoxy-D-glucuronate. UDP-N-acetyl-alpha-D-glucosamine + 2 NAD+ + H2O <=> UDP-N-acetyl-2-amino-2-deoxy-D-glucuronate + 2 NADH + 2 H+ (R00421, EC 1.1.1.136). Catalysed by UDP-N-acetyl-D-glucosamine dehydrogenase: F7P10_12020, F7P10_28060.
UDP-2-acetamido-3-amino-2,3-dideoxy-alpha-D-glucuronate => UDP-2,3-diacetamido-2,3-dideoxy-alpha-D-glucuronate. Acetyl-CoA + UDP-2-acetamido-3-amino-2,3-dideoxy-alpha-D-glucuronate <=> CoA + UDP-2,3-diacetamido-2,3-dideoxy-alpha-D-glucuronate (R10100, EC 2.3.1.201). Catalysed by UDP-2-acetamido-3-amino-2,3-dideoxy-glucuronate N-acetyltransferase: F7P10_15740.
Sedoheptulose 7-phosphate <=> D-glycero-alpha-D-manno-Heptose 7-phosphate (R09769, EC 5.3.1.28). Catalysed by D-sedoheptulose 7-phosphate isomerase: F7P10_21725, F7P10_21735.
UDP-glucose => UDP-glucuronate. UDP-glucose + H2O + 2 NAD+ <=> UDP-glucuronate + 2 NADH + 2 H+ (R00286, EC 1.1.1.22). Catalysed by UDPglucose 6-dehydrogenase: F7P10_12145, F7P10_22820.
UDP-N-acetyl-alpha-D-glucosamine <=> UDP-N-acetyl-D-mannosamine (R00420, EC 5.1.3.14). Catalysed by UDP-N-acetylglucosamine 2-epimerase (non-hydrolysing): F7P10_12010.
dTDP-6-deoxy-beta-L-talose <=> dTDP-L-rhamnose (R10279, EC 5.1.3.25). Catalysed by dTDP-L-rhamnose 4-epimerase: F7P10_00200.
alpha-D-Glucose 6-phosphate <=> D-Fructose 6-phosphate (R13199, EC 5.3.1.9). Catalysed by glucose-6-phosphate isomerase: F7P10_01210, F7P10_01215, F7P10_01220, F7P10_41355; glucose/mannose-6-phosphate isomerase: F7P10_11760.
UDP-L-arabinose <=> UDP-L-arabinofuranose (R09009, EC 5.4.99.9). Catalysed by UDP-galactopyranose mutase: glf.

Name of this pathway: Biosynthesis of nucleotide sugars - Actinomadura sp. WMMB 499
KEGG pathway actw01250
Class: Pathway map

Modules complete in this genome
UDP-Gal biosynthesis, Gal => UDP-Gal (M00554)
UDP-GlcNAc biosynthesis, prokaryotes, Fru-6P => UDP-GlcNAc (M00909)
UDP-MurNAc biosynthesis, Fru-6P => UDP-MurNAc (M00995)
GDP-L-Fuc biosynthesis, GDP-Man => GDP-L-Fuc (M01016)
UDP-Galf biosynthesis, UDP-Glc => UDP-Galf (M01004)
GDP-Man biosynthesis, Fru-6P => GDP-Man (M01000)
